One subsystem of 483.52 (emmamglass/PATHGENN), a genome-scale metabolic model of Neisseria cinerea: 4 reactions and 6 genes.
The model file names no subsystems; reactions are grouped by the subsystem or pathway that their identifiers have in BiGG, VMH, KEGG or MetaCyc, so a group may be only a fragment of its pathway.
Identifiers like azq:G3580_12090 are KEGG genes, often of other species, which seem to stand in for this genome's matching genes.

1. 4-Glutathionyl Cyclophosphamide Hydrolase, EC 2.5.1.18
   Aldophosphamide + GSH ⇌ 4-Glutathionyl cyclophosphamide + H2O  (cytosol)
   Genes: azq:G3580_12090 or calo:Cal7507_4477 or mrm:A7982_02346

2. 2-phenyl-1,3-propanediol monocarbamate:NAD+ oxidoreductase, EC 1.1.1.1
   2-Phenyl-1,3-propanediol monocarbamate + NAD ⇌ 3-Carbamoyl-2-phenylpropionaldehyde + NADH + H+  (cytosol)
   Genes: ncz:NCTC10294_00817 or std:SPPN_10495 or ncz:NCTC10294_00197

3. 4-hydroxy-5-phenyltetrahydro-1,3-oxazin-2-one:NAD+ oxidoreductase, EC 1.1.1.1
   4-Hydroxy-5-phenyltetrahydro-1,3-oxazin-2-one + NAD → 5-Phenyl-1,3-oxazinane-2,4-dione + NADH + H+  (cytosol)
   Genes: ncz:NCTC10294_00817 or std:SPPN_10495 or ncz:NCTC10294_00197

4. alcophosphamide:NAD+ oxidoreductase, EC 1.1.1.1
   NADH + H+ + Aldophosphamide ⇌ Alcophosphamide + NAD  (cytosol)
   Genes: ncz:NCTC10294_00817 or std:SPPN_10495 or ncz:NCTC10294_00197

Subsystem: Drug metabolism - cytochrome P450